Pathway: beta-Lactam resistance - Undibacterium sp. YM2
KEGG pathway uny01501
Organism: Undibacterium sp. YM2 (Prokaryotes > Bacteria > Betaproteobacteria > Undibacterium)
The steps and any description are KEGG's general ones. This genome's genes are matched to them by orthology.
Only part of this genome's gene assignments is listed here.
Class: Human Diseases > Drug resistance: antimicrobial

## Interactions and regulation (reference wiring, genes placed by orthology)
Key: -> activation, -| inhibition, => induced expression, =| repressed expression, --- binding, -+- dissociation, ..> indirect effect, -/- lost interaction, ... state change.
ampC -| beta-Lactam antibiotics
beta-Lactam antibiotics -| mrdA; ftsI; the complex of UNDYM_0364 [acrB] + UNDYM_1416 [acrA]/UNDYM_5821 [acrA]

## Genes
ampC (UNDYM_0346): beta-lactamase class C [K01467; EC 3.5.2.6]
UNDYM_4549: transcriptional regulator [K02171]
UNDYM_1416: hemolysin D [K03585]
UNDYM_5821: hypothetical protein [K03585]
ftsI (UNDYM_0784): cell division protein FtsI (penicillin-binding protein 3) [K03587; EC 3.4.16.4]
mrdA (UNDYM_5233): penicillin-binding protein 2 [K05515; EC 3.4.16.4]
UNDYM_0364: multidrug transporter AcrB [K18138]

## Modules complete in this genome
beta-Lactam resistance, Bla system (M00627)
